bin29.mdl (vicru93/Community-scale-metabolic-modelling-in-AD): Lipopolysaccharide biosynthesis
Organism: an organism or community that the file does not name
14 reactions and 6 genes.
The model file names no subsystems; reactions are grouped by the subsystem or pathway that their identifiers have in BiGG, VMH, KEGG or MetaCyc, so a group may be only a fragment of its pathway.

reaction | equation | compartment | EC | gene rule | PMID
rxn03917_c0: D-glycero-beta-D-manno-heptose-7-phosphate aldose-ketose-isomerase | Sedoheptulose7-phosphate <=> D-Glycero-D-manno-heptose7-phosphate | cytosol | 5.3.1.28 | bin29_SPAdes_re-assembly_contigs.fa_assembly.RAST.CDS.1981_mRNA and bin29_SPAdes_re-assembly_contigs.fa_assembly.RAST.CDS.1061_mRNA and bin29_SPAdes_re-assembly_contigs.fa_assembly.RAST.CDS.1061 and bin29_SPAdes_re-assembly_contigs.fa_assembly.RAST.CDS.1707_mRNA and bin29_SPAdes_re-assembly_contigs.fa_assembly.RAST.CDS.1707 and bin29_SPAdes_re-assembly_contigs.fa_assembly.RAST.CDS.1981 | -
rxn16611_c0: D-glycero-alpha-D-manno-heptose 7-phosphate aldose-ketose-isomerase | Sedoheptulose7-phosphate <=> (5R)-5-[(1R)-1-hydroxy-2-(phosphonatooxy)ethyl]-alpha-D-lyxopyranose | cytosol | 5.3.1.28 | bin29_SPAdes_re-assembly_contigs.fa_assembly.RAST.CDS.1981_mRNA and bin29_SPAdes_re-assembly_contigs.fa_assembly.RAST.CDS.1061_mRNA and bin29_SPAdes_re-assembly_contigs.fa_assembly.RAST.CDS.1061 and bin29_SPAdes_re-assembly_contigs.fa_assembly.RAST.CDS.1707_mRNA and bin29_SPAdes_re-assembly_contigs.fa_assembly.RAST.CDS.1707 and bin29_SPAdes_re-assembly_contigs.fa_assembly.RAST.CDS.1981 | -
rxn02331_c0: phosphoenolpyruvate:D-arabinose-5-phosphate C-(1-carboxyvinyl)transferase (phosphate-hydrolysing, 2-carboxy-2-oxoethyl-forming) | H2O + Phosphoenolpyruvate + D-Arabinose5-phosphate => 3-Deoxy-D-manno-octulosonate8-phosphate + Phosphate | cytosol | 4.1.2.16, 2.5.1.55 | - | -
rxn02404_c0: 3-Deoxy-D-manno-octulosonate-8-phosphate 8-phosphohydrolase | H2O + 3-Deoxy-D-manno-octulosonate8-phosphate => KDO + Phosphate | cytosol | 3.1.3.45 | - | -
rxn02405_c0: CTP:3-deoxy-D-manno-octulosonate cytidylyltransferase | CTP + KDO => CMP-KDO + PPi + H+ | cytosol | 2.7.7.38 | - | -
rxn03439_c0: CMP-3-deoxy-D-manno-oct-2-ulosonate:(KDO)-lipid IVA 3-deoxy-D-manno-oct-2-ulosonate transferase | KDO-lipid IV(A) + CMP-KDO => CMP + H+ + kdo2-lipid iva | cytosol | 2.4.99.13 | - | -
rxn06865_c0: Endotoxin Synthesis (lauroyl transferase) | kdo2-lipid iva + Dodecanoyl-ACP => Lauroyl-KDO2-lipid IV(A) + ACP | cytosol | 2.3.1.-, 2.3.1.241 | - | -
rxn03182_c0: CMP-3-deoxy-D-manno-oct-2-ulosonate:lipid IVA 3-deoxy-D-manno-oct-2-ulosonate transferase | CMP-KDO + Lipid IV(A) => CMP + H+ + KDO-lipid IV(A) | cytosol | 2.4.99.12 | - | -
rxn06729_c0: (R)-3-Hydroxytetradecanoly-[acyl-carrier-protein]:UDP-N-acetyl-glucosamine 3-O-(3-hydroxytetradecanoyl)transferase | UDP-N-acetylglucosamine + H+ + HMA => UDP-3-O-(beta-hydroxymyristoyl)-N-acetylglucosamine + ACP | cytosol | 2.3.1.129 | - | -
rxn03146_c0: UDP-3-O-[(3R)-3-hydroxymyristoyl]-N-acetylglucosamine amidohydrolase | UDP-3-O-(beta-hydroxymyristoyl)-N-acetylglucosamine + H2O => Acetate + UDP-3-O-(beta-hydroxymyristoyl)-D-glucosamine | cytosol | 3.5.1.108 | - | -
rxn06723_c0: (3R)-3-hydroxymyristoyl-[acyl-carrier protein]:UDP-3-O-[(3R)-3-hydroxymyristoyl]-alpha-D-glucosamine N-acetyltransferase | UDP-3-O-(beta-hydroxymyristoyl)-D-glucosamine + HMA => UDP-2,3-bis(3-hydroxytetradecanoyl)glucosamine + ACP | cytosol | 2.3.1.191 | - | -
rxn03159_c0: UDP-2,3-bis(3-hydroxytetradecanoyl)glucosamine:2,3-bis-(3-hydroxytetradecanoyl)-alpha-D-glucosaminyl-1-phosphate 2,3-bis(3-hydroxytetradecanoyl)-glucosaminyltransferase | UDP-2,3-bis(3-hydroxytetradecanoyl)glucosamine + Lipid X => UDP + Lipid A disaccharide | cytosol | 2.4.1.182 | - | -
rxn03181_c0: ATP:2,3,2',3'-tetrakis(3-hydroxytetradecanoyl)-D-glucosaminyl-beta-D-1,6-glucosaminyl-alpha-phosphate 4-O'-phosphotransferase | Lipid A disaccharide + ATP => Lipid IV(A) + ADP + H+ | cytosol | 2.7.1.130 | - | -
rxn03130_c0: UDP-2,3-bis[(3R)-3-hydroxymyristoyl]-alpha-D-glucosamine 2,3-bis[(3R)-3-hydroxymyristoyl]-beta-D-glucosaminyl 1-phosphate phosphohydrolase | H2O + UDP-2,3-bis(3-hydroxytetradecanoyl)glucosamine => 2 H+ + UMP + Lipid X | cytosol | 3.6.1.54 | - | -

Genes: bin29_SPAdes_re-assembly_contigs.fa_assembly.RAST.CDS.1981_mRNA, bin29_SPAdes_re-assembly_contigs.fa_assembly.RAST.CDS.1061_mRNA, bin29_SPAdes_re-assembly_contigs.fa_assembly.RAST.CDS.1061, bin29_SPAdes_re-assembly_contigs.fa_assembly.RAST.CDS.1707_mRNA, bin29_SPAdes_re-assembly_contigs.fa_assembly.RAST.CDS.1707, bin29_SPAdes_re-assembly_contigs.fa_assembly.RAST.CDS.1981